Propanoate metabolism in Thermobacillus composti (strain DSM 18247 / JCM 13945 / KWC4)
Subsystem of Path2Models BMID000000142404, a genome-scale metabolic model of Thermobacillus composti (strain DSM 18247 / JCM 13945 / KWC4). It holds 11 reactions and 14 genes.
The model assigns no subsystems; reactions are grouped by the KEGG pathway of their KEGG reaction, so a group may be only a fragment of its pathway. Arrows are two-way because the pipeline did not curate directions.

1. Acetyl-CoA:acetyl-CoA C-acetyltransferase (MNXR341_i), EC 2.3.1.16, 2.3.1.9
   CoA + acetoacetyl-CoA(4-) <-> 2 acetyl-CoA(4-)  (intracellular)
   Genes: Theco_0414

2. Acetyl-CoA:carbon-dioxide ligase (ADP-forming) (MNXR358_i), EC 6.4.1.2
   H(+) + malonyl-CoA(5-) + ADP + phosphate <-> acetyl-CoA(4-) + ATP + bicarbonate  (intracellular)
   Genes: Theco_1977 or Theco_1978 or Theco_2617 or Theco_2618

3. glycerone-phosphate phosphate-lyase (methylglyoxal-forming) (MNXR3520_i), EC 4.2.3.3
   methylglyoxal + phosphate <-> glycerone phosphate  (intracellular)
   Genes: Theco_1822

4. ATP:propanoate adenylyltransferase (MNXR5887_i), EC 2.8.3.1, 6.2.1.1, 6.2.1.17
   H(+) + ATP + propionate <-> diphosphate(3-) + propanoyl-AMP(1-)  (intracellular)
   Genes: Theco_2216

5. Propionyladenylate:CoA propionyltransferase (MNXR5630_i), EC 6.2.1.1, 6.2.1.17
   H(+) + AMP + propionyl-CoA(4-) <-> CoA + propanoyl-AMP(1-)  (intracellular)
   Genes: Theco_2216

6. ATP:propanoate phosphotransferase (MNXR4375_i), EC 2.7.2.1, 2.7.2.15
   ATP + propionate <-> propanoyl phosphate + ADP  (intracellular)
   Genes: Theco_1806

7. propanoyl-CoA:phosphate propanoyltransferase (MNXR4501_i), EC 2.3.1.8, 2.3.1.n10
   CoA + propanoyl phosphate <-> propionyl-CoA(4-) + phosphate  (intracellular)
   Genes: Theco_2018

8. propanoyl-CoA:formate C-propanoyltransferase (MNXR3938_i), EC 2.3.1.54
   formate + propionyl-CoA(4-) <-> CoA + 2-oxobutanoate  (intracellular)
   Genes: Theco_3255

9. 2-oxobutanoate:ferredoxin 2-oxidoreductase (CoA-propanoylating) (MNXR6978_i), EC 1.2.7.1, 1.2.7.2
   2 H(+) + CO(2) + 2 reduced ferredoxin + propionyl-CoA(4-) <-> CoA + 2-oxobutanoate + 2 oxidized ferredoxin  (intracellular)
   Genes: Theco_1702 or Theco_1703

10. Succinate:CoA ligase (ADP-forming) (MNXR4958_i), EC 6.2.1.4, 6.2.1.5
   ADP + phosphate + succinyl-CoA(5-) <-> CoA + succinate(2-) + ATP  (intracellular)
   Genes: Theco_2115 or Theco_2116

11. Succinate:CoA ligase (GDP-forming) (MNXR55927_i), EC 6.2.1.4
   H(+) + CoA + succinate(2-) + GTP <-> GDP(2-) + phosphate + succinyl-CoA(5-)  (intracellular)
   Genes: Theco_2115 or Theco_2116